Fatty acid biosynthesis in Clostridium sp. CAG:245_30_32
Subsystem of 1896986.0 (lanl/friendlyNets), a genome-scale metabolic model of Clostridium sp. CAG:245_30_32. It holds 30 reactions and 12 genes.
The model file names no subsystems; reactions are grouped by the subsystem or pathway that their identifiers have in BiGG, VMH, KEGG or MetaCyc, so a group may be only a fragment of its pathway.

1. (3R)-3-Hydroxybutanoyl-[acyl-carrier-protein] hydro-lyase, EC 2.3.1.85, 2.3.1.86, 4.2.1.58
   (R)-3-Hydroxyoctanoyl-[acyl-carrier protein] <-> (2E)-Octenoyl-[acp] + H2O  (cytosol)
   Genes: OKZ89416.1

2. Octanoyl-[acyl-carrier protein]:malonyl-CoA C-acyltransferase(decarboxylating, oxoacyl- and enoyl-reducing), EC 1.3.1.9, 2.3.1.86
   NADH + H+ + (2E)-Octenoyl-[acp] -> Octanoyl-ACP + NAD  (cytosol)
   Genes: OKZ89420.1

3. Octanoyl-[acyl-carrier protein]:malonyl-[acyl-carrier-protein] C-acyltransferase (decarboxylating), EC 2.3.1.179, 2.3.1.180, 2.3.1.41
   Octanoyl-ACP + Malonyl-acyl-carrierprotein- -> CO2 + 3-oxodecanoyl-acp + ACP  (cytosol)
   Genes: OKZ89435.1

4. (3R)-3-Hydroxydecanoyl-[acyl-carrier-protein]:NADP+ oxidoreductase, EC 1.1.1.100, 2.3.1.85, 2.3.1.86
   (R)-3-Hydroxydecanoyl-[acyl-carrier protein] + NADP <-> 3-oxodecanoyl-acp + NADPH + H+  (cytosol)
   Genes: OKZ89414.1

5. Malonyl-CoA:[acyl-carrier-protein] S-malonyltransferase, EC 2.3.1.39, 2.3.1.85, 2.3.1.86
   H+ + Malonyl-CoA + ACP <-> CoA + Malonyl-acyl-carrierprotein-  (cytosol)
   Genes: OKZ89413.1 or OKZ85897.1

6. butyryl-[acyl-carrier protein]:malonyl-[acyl-carrier-protein] C-acyltransferase (decarboxylating), EC 2.3.1.179, 2.3.1.180, 2.3.1.41
   Butyryl-ACP + Malonyl-acyl-carrierprotein- -> CO2 + 3-Oxohexanoyl-[acp] + ACP  (cytosol)
   Genes: OKZ89435.1

7. (3R)-3-Hydroxyhexanoyl-[acyl-carrier-protein]:NADP+ oxidoreductase, EC 1.1.1.100, 2.3.1.85, 2.3.1.86
   D-3-Hydroxyhexanoyl-[acp] + NADP <-> NADPH + 3-Oxohexanoyl-[acp]  (cytosol)
   Genes: OKZ89414.1

8. acetyl-CoA:[acyl-carrier-protein] S-acetyltransferase, EC 2.3.1.179, 2.3.1.180, 2.3.1.38
   Acetyl-CoA + ACP <-> CoA + Acetyl-ACP  (cytosol)
   Genes: OKZ85897.1

9. Acyl-[acyl-carrier-protein]:malonyl-[acyl-carrier-protein] C-acyltransferase (decarboxylating), EC 2.3.1.179, 2.3.1.180, 2.3.1.41
   Acetyl-ACP + Malonyl-acyl-carrierprotein- -> Acetoacetyl-ACP + CO2 + ACP  (cytosol)
   Genes: OKZ89435.1

10. (3R)-3-Hydroxybutanoyl-[acyl-carrier protein]:NADP+ oxidoreductase, EC 1.1.1.100, 2.3.1.85, 2.3.1.86
   NADP + (R)-3-Hydroxybutanoyl-[acyl-carrier protein] <-> NADPH + Acetoacetyl-ACP  (cytosol)
   Genes: OKZ89414.1

11. hexanoyl-[acyl-carrier protein]:malonyl-[acyl-carrier-protein] C-acyltransferase (decarboxylating), EC 2.3.1.179, 2.3.1.180, 2.3.1.41
   Hexanoyl-ACP + H+ + Malonyl-acyl-carrierprotein- -> 3-oxooctanoyl-acp + CO2 + ACP  (cytosol)
   Genes: OKZ89435.1

12. (3R)-3-Hydroxyoctanoyl-[acyl-carrier-protein]:NADP+ oxidoreductase, EC 1.1.1.100, 2.3.1.85, 2.3.1.86
   NADP + (R)-3-Hydroxyoctanoyl-[acyl-carrier protein] <-> NADPH + H+ + 3-oxooctanoyl-acp  (cytosol)
   Genes: OKZ89414.1

13. Decanoyl-[acyl-carrier protein]:malonyl-[acyl-carrier-protein] C-acyltransferase (decarboxylating), EC 2.3.1.179, 2.3.1.180, 2.3.1.41
   Decanoyl-ACP + Malonyl-acyl-carrierprotein- -> 3-oxododecanoyl-acp + CO2 + ACP  (cytosol)
   Genes: OKZ89435.1

14. (3R)-3-Hydroxydodecanoyl-[acyl-carrier-protein]:NADP+ oxidoreductase, EC 1.1.1.100, 2.3.1.85, 2.3.1.86
   D-3-Hydroxydodecanoyl-[acp] + NADP <-> NADPH + 3-oxododecanoyl-acp  (cytosol)
   Genes: OKZ89414.1

15. dodecanoyl-[acyl-carrier-protein]:malonyl-[acyl-carrier-protein] C-acyltransferase (decarboxylating), EC 2.3.1.179, 2.3.1.180, 2.3.1.41
   Dodecanoyl-ACP + Malonyl-acyl-carrierprotein- -> 3-oxotetradecanoyl-acp + CO2 + ACP  (cytosol)
   Genes: OKZ89435.1

16. (3R)-3-Hydroxytetradecanoyl-[acyl-carrier-protein]:NADP+ oxidoreductase, EC 1.1.1.100, 2.3.1.85, 2.3.1.86
   NADP + HMA <-> NADPH + 3-oxotetradecanoyl-acp  (cytosol)
   Genes: OKZ89414.1

17. Tetradecanoyl-[acyl-carrier protein]:malonyl-[acyl-carrier-protein] C-acyltransferase (decarboxylating), EC 2.3.1.179, 2.3.1.180, 2.3.1.41
   Myristoyl-ACP + Malonyl-acyl-carrierprotein- -> CO2 + 3-oxohexadecanoyl-acp + ACP  (cytosol)
   Genes: OKZ89435.1

18. (3R)-3-Hydroxypalmitoyl-[acyl-carrier-protein]:NADP+ oxidoreductase, EC 1.1.1.100, 2.3.1.85, 2.3.1.86
   R-3-hydroxypalmitoyl-acyl-carrierprotein- + NADP <-> 3-oxohexadecanoyl-acp + NADPH  (cytosol)
   Genes: OKZ89414.1

19. (3R)-3-Hydroxybutanoyl-[acyl-carrier-protein] hydro-lyase, EC 4.2.1.58
   (R)-3-Hydroxybutanoyl-[acyl-carrier protein] <-> But-2-enoyl-[acyl-carrier protein] + H2O  (cytosol)
   Genes: OKZ89416.1

20. Butyryl-[acyl-carrier protein]:malonyl-CoA C-acyltransferase(decarboxylating, oxoacyl- and enoyl-reducing), EC 1.3.1.9, 2.3.1.86
   NADH + 2 H+ + But-2-enoyl-[acyl-carrier protein] -> NAD + Butyryl-ACP  (cytosol)
   Genes: OKZ89420.1

21. (3R)-3-Hydroxypalmitoyl-[acyl-carrier-protein] hydro-lyase, EC 2.3.1.85, 2.3.1.86, 4.2.1.59
   HMA <-> (2E)-Tetradecenoyl-[acp] + H2O  (cytosol)
   Genes: OKZ89416.1

22. Tetradecanoyl-[acyl-carrier protein]:malonyl-CoA C-acyltransferase(decarboxylating, oxoacyl- and enoyl-reducing), EC 1.3.1.9, 2.3.1.86
   NADH + 2 H+ + (2E)-Tetradecenoyl-[acp] -> Myristoyl-ACP + NAD  (cytosol)
   Genes: OKZ89420.1

23. Decanoyl-[acyl-carrier protein]:malonyl-CoA C-acyltransferase(decarboxylating, oxoacyl- and enoyl-reducing), EC 1.3.1.9, 2.3.1.86
   (2E)-Decenoyl-[acp] + NADH + 2 H+ -> NAD + Decanoyl-ACP  (cytosol)
   Genes: OKZ89420.1

24. (3R)-3-Hydroxybutanoyl-[acyl-carrier-protein] hydro-lyase, EC 2.3.1.85, 2.3.1.86, 4.2.1.58
   D-3-Hydroxyhexanoyl-[acp] <-> (2E)-Hexenoyl-[acp] + H2O  (cytosol)
   Genes: OKZ89416.1

25. Hexanoyl-[acyl-carrier protein]:malonyl-CoA C-acyltransferase(decarboxylating, oxoacyl- and enoyl-reducing), EC 1.3.1.9, 2.3.1.86
   NADH + H+ + (2E)-Hexenoyl-[acp] -> NAD + Hexanoyl-ACP  (cytosol)
   Genes: OKZ89420.1

26. Palmitate:CoA ligase (AMP-forming), EC 6.2.1.3
   Palmitate + ATP + CoA -> Palmitoyl-CoA + PPi + AMP + H+  (cytosol)
   Genes: OKZ86120.1 or OKZ89018.1 or OKZ88876.1 or OKZ89411.1

27. (3R)-3-Hydroxybutanoyl-[acyl-carrier-protein] hydro-lyase, EC 2.3.1.85, 2.3.1.86, 4.2.1.58
   D-3-Hydroxydodecanoyl-[acp] <-> H2O + (2E)-Dodecenoyl-[acp]  (cytosol)
   Genes: OKZ89416.1

28. Dodecanoyl-[acyl-carrier protein]:malonyl-CoA C-acyltransferase(decarboxylating, oxoacyl- and enoyl-reducing), EC 1.3.1.9, 2.3.1.86
   (2E)-Dodecenoyl-[acp] + NADH + 2 H+ -> Dodecanoyl-ACP + NAD  (cytosol)
   Genes: OKZ89420.1

29. Acetyl-CoA:carbon-dioxide ligase (ADP-forming), EC 6.4.1.2
   ATP + Acetyl-CoA + H2CO3 -> ADP + Phosphate + H+ + Malonyl-CoA  (cytosol)
   Genes: OKZ89418.1 or OKZ89419.1

30. Hexadecanoyl-[acyl-carrier protein]:malonyl-CoA C-acyltransferase(decarboxylating, oxoacyl- and enoyl-reducing), EC 1.3.1.9, 2.3.1.86
   (2E)-Hexadecenoyl-[acp] + NADH + H+ -> NAD + hexadecanoyl-acp  (cytosol)
   Genes: OKZ89420.1